One subsystem of Path2Models BMID000000141708, a genome-scale metabolic model of Thermincola potens (strain JR): 4 reactions and 6 genes.
The model assigns no subsystems; reactions are grouped by the KEGG pathway of their KEGG reaction, so a group may be only a fragment of its pathway. Arrows are two-way because the pipeline did not curate directions.

- (6R)-5,10-methylenetetrahydrofolate + H2O + glycine ⇌ L-serine + (6S)-5,6,7,8-tetrahydrofolate in the intracellular. 5,10-Methylenetetrahydrofolate:glycine hydroxymethyltransferase (EC 2.1.2.1), encoded by TherJR_2898 or MetaCyc_GHIM_2469_MONOMER or MetaCyc_GHIM_2962_MONOMER.
- formamide + H2O ⇌ NH4(+) + formate in the intracellular. Formamide amidohydrolase (EC 3.5.1.49), encoded by MetaCyc_GHIM_1134_MONOMER.
- H(+) + diphosphate(3-) + AMP + L-asparagine zwitterion ⇌ NH4(+) + ATP + L-aspartate(1-) in the intracellular. L-aspartate:ammonia ligase (AMP-forming) (EC 6.3.1.1, 6.3.5.4), encoded by TherJR_0665 or MetaCyc_GHIM_690_MONOMER.
- NH4(+) + L-aspartate(1-) ⇌ L-asparagine zwitterion + H2O in the intracellular. L-Asparagine amidohydrolase (EC 3.5.1.1, 3.5.1.38, 3.5.5.4), encoded by TherJR_0665.

Genes: TherJR_2898, MetaCyc_GHIM_2469_MONOMER, MetaCyc_GHIM_2962_MONOMER, TherJR_0665, MetaCyc_GHIM_690_MONOMER, MetaCyc_GHIM_1134_MONOMER

Subsystem: Cyanoamino acid metabolism